Arginine and proline metabolism in Actinomadura chibensis
Subsystem of 392828.3 (emmamglass/ProbioticsAndWomensHealth), a genome-scale metabolic model of Actinomadura chibensis. It holds 42 reactions and 122 genes.
The model file names no subsystems; reactions are grouped by the subsystem or pathway that their identifiers have in BiGG, VMH, KEGG or MetaCyc, so a group may be only a fragment of its pathway.
The model names genes by KEGG entries, such as sfa:Sfla_2548. These are probably homologs, not this organism's own genes.

1. Creatinine iminohydrolase (rxn02090_c), EC 3.5.4.1, 3.5.4.21
   Creatinine + H2O + H+ <=> N-Methylhydantoin + NH3  (cytosol)
   Genes: sfa:Sfla_2548 or sesp:BN6_43840

2. N-Methylimidazolidine-2,4-dione amidohydrolase (ATP-hydrolysing) (rxn02281_c), EC 3.5.2.14
   2 H2O + ATP + N-Methylhydantoin => N-Carbamoylsarcosine + ADP + Phosphate + 2 H+  (cytosol)
   Genes: bbro:BAU06_19095 or mta:Moth_1967 or sesp:BN6_10820 or rhb:NY08_2119 or gbr:Gbro_2860 or sesp:BN6_10810 or dca:Desca_0549 or aab:A4R43_22710 or psuu:Psuf_082510 or gbr:Gbro_2859 or reu:Reut_C6223 or pdx:Psed_3233 or rop:ROP_34350 or mls:MSLAZ_1102 or sro:Sros_6595 or sro:Sros_6594 or ssan:NX02_07385

3. 4-Guanidinobutanamide amidohydrolase (rxn38142_c), EC 3.5.1.4
   4-Guanidinobutanamide + H2O => 4-Guanidinobutanoate + NH3  (cytosol)
   Genes: mvq:MYVA_1393 or mft:XA26_16960 or lagg:B0E33_10030 or cwo:Cwoe_3880 or psee:FRP1_29385 or svl:Strvi_6178 or actw:F7P10_34750 or ntp:CRH09_23810 or amyc:CU254_20700 or actw:F7P10_08555 or sesp:BN6_10760 or vei:Veis_0353 or bsd:BLASA_1529

4. 4-Guanidinobutanoate amidinohydrolase (rxn01462_c), EC 3.5.3.7
   H2O + 4-Guanidinobutanoate => Urea + GABA  (cytosol)
   Genes: sna:Snas_5725

5. ARGINASE-RXN (rxn31988_c), EC 3.5.3.1
   H2O + L-Arginine <=> Ornithine + Urea  (cytosol)
   Genes: nod:FOH10_14815

6. Carbamoyl-phosphate:L-ornithine carbamoyltransferase (rxn28051_c), EC 2.1.3.3
   Ornithine + Carbamoylphosphate => Citrulline + Phosphate + H+  (cytosol)
   Genes: noa:BKM31_18165 or sro:Sros_2799 or actw:F7P10_40385

7. N-acetyl-L-citrulline amidohydrolase (rxn28377_c), EC 3.5.1.16
   N-Acetyl-L-citrulline + H2O <=> Acetate + Citrulline  (cytosol)
   Genes: src:M271_01480 or acry:AC20117_15220

8. 2-N-acetyl-L-ornithine amidohydrolase (rxn30596_c), EC 3.5.1.14, 3.5.1.16
   N-Acetylornithine + H2O <=> Acetate + Ornithine  (cytosol)
   Genes: src:M271_01480 or acry:AC20117_15220

9. L-Ornithine Ammonia-Lyase (Cyclizing; L-Proline-Forming) (rxn00471_c), EC 4.3.1.12
   Ornithine => L-Proline + NH3  (cytosol)
   Genes: amd:AMED_4796 or car:cauri_1343

10. 1-pyrroline-5-carboxylate reductase (rxn38909_c), EC 1.5.1.2
   L-Proline + NADP <=> NADPH + 2 H+ + 1-Pyrroline-5-carboxylate  (cytosol)
   Genes: spse:SULPSESMR1_03589 or actw:F7P10_24165

11. 1-pyrroline-5-carboxylate reductase (rxn38910_c), EC 1.5.1.2
   NAD + L-Proline <=> NADH + 2 H+ + 1-Pyrroline-5-carboxylate  (cytosol)
   Genes: spse:SULPSESMR1_03589 or actw:F7P10_24165

12. Proline Racemase (rxn00933_c), EC 5.1.1.4
   L-Proline => D-Proline  (cytosol)
   Genes: smal:SMALA_7995 or hdi:HDIA_0807 or apra:G3A50_21160

13. 5-Aminopentanoate:lipoate oxidoreductase (cyclizing) (rxn15368_c), EC 1.21.4.1
   (R)-Lipoic acid + 5-Aminopentanoate <=> D-Proline + Dihydrolipoate  (cytosol)
   Genes: mdu:MDUV_00200 or sbh:SBI_01547 or toc:Toce_1489 or sro:Sros_4248 or actw:F7P10_32295 or sphd:HY78_15135

14. 2-N-acetyl-L-ornithine:L-glutamate N-acetyltransferase (rxn38121_c), EC 2.3.1.35
   L-Glutamate + N-Acetylornithine <=> Ornithine + N-Acetyl-L-glutamate  (cytosol)
   Genes: actw:F7P10_40370

15. L-Ornithine:2-oxo-acid aminotransferase (rxn33315_c), EC 2.6.1.13
   2-Oxoglutarate + Ornithine <=> L-Glutamate + L-Glutamate5-semialdehyde  (cytosol)
   Genes: gom:D7316_01594 or actw:F7P10_30865

16. Amino-Acid N-Acetyltransferase (rxn33610_c), EC 2.3.1.1
   Acetyl-CoA + L-Glutamate => N-Acetyl-L-glutamate + CoA + H+  (cytosol)
   Genes: aeh:Mlg_0363 or xyk:GT347_08875 or cfl:Cfla_0562 or strr:EKD16_07495 or phw:G7075_01715 or rpi:Rpic_3824 or celz:E5225_12325 or actw:F7P10_40370 or actw:F7P10_16615 or spun:BFF78_15315 or ade:Adeh_1022 or mph:MLP_43250 or actw:F7P10_07475

17. ACETYLGLUTKIN-RXN (rxn30332_c), EC 2.7.2.8
   ATP + N-Acetyl-L-glutamate <=> n-acetylglutamyl-phosphate + ADP  (cytosol)
   Genes: actw:F7P10_40375

18. N-Acetyl-G-Glutamyl-Phosphate Reductase, Irreversible, Mitochondrial (rxn30339_c), EC 1.2.1.38
   NADPH + H+ + n-acetylglutamyl-phosphate <=> 2-Acetamido-5-oxopentanoate + NADP + Phosphate  (cytosol)
   Genes: actw:F7P10_40365

19. 2-N-acetyl-L-ornithine:2-oxoglutarate 5-aminotransferase (rxn30089_c), EC 2.6.1.11
   2-Oxoglutarate + N-Acetylornithine <=> L-Glutamate + 2-Acetamido-5-oxopentanoate  (cytosol)
   Genes: muz:H4N58_09290 or actw:F7P10_40380

20. L-Glutamate 5-semialdehyde:NAD+ oxidoreductase (rxn33820_c), EC 1.2.1.88, 1.5.1.12
   L-Glutamate5-semialdehyde + H2O + NAD <=> NADH + L-Glutamate + 2 H+  (cytosol)
   Genes: lfs:HFV01_11885 or actw:F7P10_31935 or ges:VT84_04525 or actw:F7P10_25870

21. L-erythro-4-Hydroxyglutamate:2-oxoglutarate aminotransferase (rxn32253_c), EC 2.6.1.1, 2.6.1.23
   (2S,4R)-2-amino-4-hydroxypentanedioate + 2-Oxoglutarate <=> (2R)-2-hydroxy-4-oxopentanedioate + L-Glutamate  (cytosol)
   Genes: actw:F7P10_40545 or actw:F7P10_24810

22. ATP-L-glutamate 5-phosphotransferase (rxn38123_c), EC 2.7.2.11
   ATP + L-Glutamate <=> L-Glutamyl 5-phosphate + ADP  (cytosol)
   Genes: actw:F7P10_07845

23. Glutamate-5-Semialdehyde Dehydrogenase, Glyoxysome (rxn34567_c), EC 1.2.1.41
   NADPH + H+ + L-Glutamyl 5-phosphate => NADP + Phosphate + L-Glutamate5-semialdehyde  (cytosol)
   Genes: actw:F7P10_07840

24. 4-Aminobutyraldehyde:NAD+ oxidoreductase (rxn33132_c), EC 1.2.1.3
   4-Aminobutanal + H2O + NADP <=> GABA + NADPH + 2 H+  (cytosol)
   Genes: nml:Namu_1348 or tfu:Tfu_0744 or actw:F7P10_05025 or rop:ROP_pROB01-04030 or mll:B1R94_21535 or mtua:CSH63_13345 or roa:Pd630_LPD04390 or mva:Mvan_0904 or actw:F7P10_25560 or amyc:CU254_22060 or abai:IMCC26256_111342

25. 1-pyrroline dehydrogenase (rxn30209_c), EC 1.2.1.-, 1.2.1.19, 1.2.1.3
   H2O + NAD + 4-Aminobutanal <=> NADH + 2 H+ + GABA  (cytosol)
   Genes: nml:Namu_1348 or tfu:Tfu_0744 or actw:F7P10_05025 or rop:ROP_pROB01-04030 or mll:B1R94_21535 or mtua:CSH63_13345 or roa:Pd630_LPD04390 or mva:Mvan_0904 or actw:F7P10_25560 or amyc:CU254_22060 or abai:IMCC26256_111342

26. L-erythro-4-Hydroxyglutamate:NAD+ oxidoreductase (rxn03424_c), EC 1.5.1.12, 1.5.99.8
   4-Hydroxy-L-glutamate + NADH + 2 H+ <=> L-4-Hydroxyglutamatesemialdehyde + H2O + NAD  (cytosol)
   Genes: lfs:HFV01_11885 or actw:F7P10_31935 or ges:VT84_04525 or actw:F7P10_25870

27. Urea-1-carboxylate amidohydrolase (rxn00002_c), EC 3.5.1.54
   Allophanate + H2O + 3 H+ => 2 CO2 + 2 NH3  (cytosol)
   Genes: ndp:E2C04_14660 or faq:G5B39_16905 or rsp:RSP_3449 or acb:A1S_1269

28. rxn05124 (rxn05124_c), EC 1.4.3.-, 1.4.3.M3
   gamma-L-Glutamylputrescine + H2O + O2 => gamma-glutamyl-gamma-butyraldehyde + NH3 + H2O2  (cytosol)
   Genes: bstg:WT74_06360 or azc:AZC_4441

29. rxn05126 (rxn05126_c), EC 1.2.1.-
   H2O + NAD + gamma-glutamyl-gamma-butyraldehyde <=> gamma-Glutamyl-GABA + NADH + 2 H+  (cytosol)
   Genes: stsi:A4E84_37285

30. gamma-glutamyl-gamma aminobutyric acid dehydrogenase (rxn05127_c), EC 1.2.1.-
   H2O + NADP + gamma-glutamyl-gamma-butyraldehyde <=> NADPH + 2 H+ + gamma-Glutamyl-GABA  (cytosol)
   Genes: stsi:A4E84_37285

31. ARGININE-DEIMINASE-RXN (rxn33448_c), EC 3.5.3.6
   L-Arginine + H2O => NH3 + Citrulline  (cytosol)
   Genes: sro:Sros_2800 or noa:BKM31_18170 or sale:EPH95_01905 or actw:F7P10_19745

32. 1-Pyrroline-4-hydroxy-2-carboxylate aminohydrolase (decyclizing) (rxn01635_c), EC 3.5.4.22
   NH3 + 2,5-Dioxopentanoate => 1-Pyrroline-4-hydroxy-2-carboxylate + H2O + H+  (cytosol)
   Genes: amd:AMED_3235 or rhb:NY08_864

33. HPROa (rxn30397_c), EC 1.5.1.2
   trans-4-Hydroxy-L-proline + NAD <=> 3-Hydroxy-L-1-pyrroline-5-carboxylate + NADH + 2 H+  (cytosol)
   Genes: spse:SULPSESMR1_03589 or actw:F7P10_24165

34. L-hydroxyproline dehydrogenase (NADP) (rxn30398_c), EC 1.5.1.2
   NADP + trans-4-Hydroxy-L-proline <=> NADPH + 2 H+ + 3-Hydroxy-L-1-pyrroline-5-carboxylate  (cytosol)
   Genes: spse:SULPSESMR1_03589 or actw:F7P10_24165

35. Creatinine amidohydrolase (rxn01374_c), EC 3.5.2.10
   Creatinine + H2O <=> Creatine  (cytosol)
   Genes: aab:A4R43_20735

36. ARGDC (rxn35371_c), EC 4.1.1.19
   L-Arginine + H+ <=> CO2 + Agmatine  (cytosol)
   Genes: ssia:A7J05_03900

37. Agmatinase (rxn33452_c), EC 3.5.3.11
   Agmatine + H2O => Urea + Putrescine  (cytosol)
   Genes: agy:ATC03_03685 or mtua:CSH63_19640 or apra:G3A50_12825 or tbi:Tbis_1006

38. Acetyl-Coa:Putrescine N-Acetyltransferase (rxn00855_c), EC 2.3.1.57
   Acetyl-CoA + Putrescine => N-Acetylputrescine + CoA + H+  (cytosol)
   Genes: fnu:FN1057 or tpr:Tpau_1458 or hdl:HALDL1_16270 or rfs:C1I64_01255 or halj:G9465_20700 or nac:AQV86_03820

39. N-Acetylputrescine:oxygen (rxn31997_c), EC 1.4.3.4
   H2O + O2 + N-Acetylputrescine => NH3 + H2O2 + N4-Acetylaminobutanal  (cytosol)
   Genes: mln:A9174_07305 or nod:FOH10_20470 or sgv:B1H19_30215 or ntp:CRH09_09550

40. N4-Acetylaminobutanal:NAD+ oxidoreductase (rxn33696_c), EC 1.2.1.3
   N4-Acetylaminobutanal + H2O + NAD <=> 4-Acetamidobutanoate + NADH + 2 H+  (cytosol)
   Genes: nml:Namu_1348 or tfu:Tfu_0744 or actw:F7P10_05025 or rop:ROP_pROB01-04030 or mll:B1R94_21535 or mtua:CSH63_13345 or roa:Pd630_LPD04390 or mva:Mvan_0904 or actw:F7P10_25560 or amyc:CU254_22060 or abai:IMCC26256_111342

41. putrescine:pyruvate aminotransferase (rxn14077_c), EC 2.6.1.-, 2.6.1.113, 2.6.1.29
   Pyruvate + Putrescine <=> L-Alanine + 4-Aminobutanal  (cytosol)
   Genes: tro:trd_1080 or cag:Cagg_2915

42. AGMATINE-DEIMINASE-RXN (rxn30602_c), EC 3.5.3.12
   H2O + Agmatine => N-Carbamoylputrescine + NH3  (cytosol)
   Genes: sna:Snas_2072

Genes: fnu:FN1057, tpr:Tpau_1458, hdl:HALDL1_16270, rfs:C1I64_01255, halj:G9465_20700, nac:AQV86_03820, sfa:Sfla_2548, sesp:BN6_43840, bbro:BAU06_19095, mta:Moth_1967, sesp:BN6_10820, rhb:NY08_2119, gbr:Gbro_2860, sesp:BN6_10810, dca:Desca_0549, aab:A4R43_22710, psuu:Psuf_082510, gbr:Gbro_2859, reu:Reut_C6223, pdx:Psed_3233, rop:ROP_34350, mls:MSLAZ_1102, sro:Sros_6595, sro:Sros_6594, ssan:NX02_07385, aeh:Mlg_0363, xyk:GT347_08875, cfl:Cfla_0562, strr:EKD16_07495, phw:G7075_01715, rpi:Rpic_3824, celz:E5225_12325, actw:F7P10_40370, actw:F7P10_16615, spun:BFF78_15315, ade:Adeh_1022, mph:MLP_43250, actw:F7P10_07475, nml:Namu_1348, tfu:Tfu_0744, actw:F7P10_05025, rop:ROP_pROB01-04030, mll:B1R94_21535, mtua:CSH63_13345, roa:Pd630_LPD04390, mva:Mvan_0904, actw:F7P10_25560, amyc:CU254_22060, abai:IMCC26256_111342, mvq:MYVA_1393, mft:XA26_16960, lagg:B0E33_10030, cwo:Cwoe_3880, psee:FRP1_29385, svl:Strvi_6178, actw:F7P10_34750, ntp:CRH09_23810, amyc:CU254_20700, actw:F7P10_08555, sesp:BN6_10760, vei:Veis_0353, bsd:BLASA_1529, lfs:HFV01_11885, actw:F7P10_31935, ges:VT84_04525, actw:F7P10_25870, noa:BKM31_18165, sro:Sros_2799, actw:F7P10_40385, ndp:E2C04_14660, faq:G5B39_16905, rsp:RSP_3449, acb:A1S_1269, mln:A9174_07305, nod:FOH10_20470, sgv:B1H19_30215, ntp:CRH09_09550, bstg:WT74_06360, azc:AZC_4441, sro:Sros_2800, noa:BKM31_18170, sale:EPH95_01905, actw:F7P10_19745, amd:AMED_3235, rhb:NY08_864, actw:F7P10_40545, actw:F7P10_24810, spse:SULPSESMR1_03589, actw:F7P10_24165, sna:Snas_5725, mdu:MDUV_00200, sbh:SBI_01547, toc:Toce_1489, sro:Sros_4248, actw:F7P10_32295, sphd:HY78_15135, src:M271_01480, acry:AC20117_15220, agy:ATC03_03685, mtua:CSH63_19640, apra:G3A50_12825, tbi:Tbis_1006, amd:AMED_4796, car:cauri_1343, gom:D7316_01594, actw:F7P10_30865, smal:SMALA_7995, hdi:HDIA_0807, apra:G3A50_21160, aab:A4R43_20735, actw:F7P10_40375, ssia:A7J05_03900, stsi:A4E84_37285, sna:Snas_2072, tro:trd_1080, cag:Cagg_2915, actw:F7P10_40365, nod:FOH10_14815, muz:H4N58_09290, actw:F7P10_40380, actw:F7P10_07845, actw:F7P10_07840